Glycine, serine and threonine metabolism in an organism or community that the file does not name
Subsystem of gapfilled_cpd11416_c0 (C-CoMP-STC/GEM-mit1002), a genome-scale metabolic model of an organism or community that the file does not name. It holds 25 reactions and 33 genes.
The model file names no subsystems; reactions are grouped by the subsystem or pathway that their identifiers have in BiGG, VMH, KEGG or MetaCyc, so a group may be only a fragment of its pathway.

1. ATP:L-aspartate 4-phosphotransferase, EC 2.7.2.4
   ATP + L-Aspartate ⇌ ADP + 4-Phospho-L-aspartate  (cytosol)
   Genes: 756 or 2982

2. L-Aspartate-4-semialdehyde:NADP+ oxidoreductase (phosphorylating), EC 1.2.1.11
   NADPH + H+ + 4-Phospho-L-aspartate → NADP + Phosphate + L-Aspartate4-semialdehyde  (cytosol)
   Genes: 2446 or 1308

3. L-Homoserine:NAD+ oxidoreductase, EC 1.1.1.3
   NAD + L-Homoserine ⇌ NADH + H+ + L-Aspartate4-semialdehyde  (cytosol)
   Genes: 2982

4. L-Homoserine:NADP+ oxidoreductase, EC 1.1.1.3
   NADP + L-Homoserine ⇌ NADPH + H+ + L-Aspartate4-semialdehyde  (cytosol)
   Genes: 2982

5. Aminoacetone:oxygen oxidoreductase(deaminating)(flavin-containing), EC 1.4.3.21, 1.4.3.4
   H2O + O2 + Aminoacetone → NH3 + H2O2 + 2-Oxopropanal  (cytosol)
   Genes: 2596

6. ATP:L-homoserine O-phosphotransferase, EC 2.7.1.39
   ATP + L-Homoserine → ADP + H+ + O-Phospho-L-homoserine  (cytosol)
   Genes: 2981

7. O-phospho-L-homoserine phosphate-lyase (adding water;L-threonine-forming), EC 4.2.3.1, 4.2.99.2
   H2O + O-Phospho-L-homoserine → Phosphate + L-Threonine  (cytosol)
   Genes: 2980

8. L-threonine ammonia-lyase (2-oxobutanoate-forming), EC 4.3.1.19
   L-Threonine → NH3 + 2-Oxobutyrate  (cytosol)
   Genes: 3919

9. L-Threonine:NAD+ oxidoreductase, EC 1.1.1.103
   NAD + L-Threonine ⇌ NADH + H+ + L-2-Amino-acetoacetate  (cytosol)
   Genes: 60

10. O-phospho-L-serine phosphohydrolase, EC 3.1.3.3
   H2O + phosphoserine → Phosphate + L-Serine  (cytosol)
   Genes: 2618

11. L-serine ammonia-lyase, EC 4.2.1.13, 4.3.1.17, 4.3.1.19
   L-Serine → NH3 + Pyruvate  (cytosol)
   Genes: (1927 and 1927) or 3333 or 3919

12. L-Serine:pyruvate aminotransferase, EC 2.6.1.51
   Pyruvate + L-Serine ⇌ L-Alanine + Hydroxypyruvate  (cytosol)
   Genes: 1940 or 1527

13. 5,10-Methylenetetrahydrofolate:glycine hydroxymethyltransferase, EC 2.1.2.1
   H2O + Glycine + 5-10-Methylenetetrahydrofolate ⇌ L-Serine + Tetrahydrofolate  (cytosol)
   Genes: 536 or 2612

14. L-serine hydro-lyase [adding 1-C-(indol-3-yl)glycerol 3-phosphate; L-tryptophan and glyceraldehyde-3-phosphate-forming], EC 4.2.1.20
   L-Serine + Indoleglycerol phosphate → H2O + L-Tryptophan + Glyceraldehyde3-phosphate  (cytosol)
   Genes: 1373 and 1372

15. L-serine hydro-lyase (adding homocysteine; L-cystathionine-forming), EC 4.2.1.22
   L-Serine + Homocysteine ⇌ H2O + (2R)-2-azaniumyl-4-{[(2R)-2-azaniumyl-2-carboxylatoethyl]sulfanyl}butanoate  (cytosol)

16. S-aminomethyldihydrolipoylprotein:(6S)-tetrahydrofolate aminomethyltransferase (ammonia-forming), EC 2.1.2.10
   Tetrahydrofolate + S-Aminomethyldihydrolipoylprotein → NH3 + 5-10-Methylenetetrahydrofolate + Dihydrolipolprotein  (cytosol)
   Genes: 2871 and 2872

17. glycine:lipoylprotein oxidoreductase (decarboxylating and acceptor-aminomethylating), EC 1.4.4.2
   Glycine + H+ + Lipoylprotein → CO2 + S-Aminomethyldihydrolipoylprotein  (cytosol)
   Genes: 2870

18. 3-Phospho-D-glycerate:NAD+ 2-oxidoreductase, EC 1.1.1.95
   NAD + 3-Phosphoglycerate ⇌ NADH + H+ + 3-Phosphonooxypyruvate  (cytosol)
   Genes: 2890 or 3933 or 3054

19. 3-Phosphoserine:2-oxoglutarate aminotransferase, EC 2.6.1.52
   2-Oxoglutarate + phosphoserine ⇌ L-Glutamate + 3-Phosphonooxypyruvate  (cytosol)
   Genes: 2107

20. Glycine:2-oxoglutarate aminotransferase, EC 2.6.1.4, 2.6.1.44
   2-Oxoglutarate + Glycine ⇌ L-Glutamate + Glyoxalate  (cytosol)

21. choline dehydrogenase, EC 1.1.1.1
   NAD + Choline ⇌ NADH + H+ + Betaine aldehyde  (cytosol)
   Genes: 2808 or 616 or 1394 or 3149 or 358 or 1446

22. p-cumic alcohol:NAD+ oxidoreductase, EC 1.2.1.8
   H2O + NAD + Betaine aldehyde → NADH + 2 H+ + BET  (cytosol)
   Genes: 2807

23. p-Cumic alcohol:NADP+ oxidoreductase, EC 1.2.1.8
   H2O + NADP + Betaine aldehyde → NADPH + 2 H+ + BET  (cytosol)
   Genes: 2807

24. Acetyl-CoA:glycine C-acetyltransferase, EC 2.3.1.29
   Acetyl-CoA + Glycine → CoA + L-2-Amino-acetoacetate  (cytosol)
   Genes: 59

25. glycine:oxygen oxidoreductase (deaminating), EC 1.4.3.19, 1.4.3.2, 1.4.3.3
   H2O + O2 + Glycine → NH3 + H2O2 + Glyoxalate  (cytosol)

Genes: 2807, 1927, 3333, 3919, 756, 2982, 536, 2612, 2596, 2446, 1308, 1940, 1527, 2981, 2618, 2980, 2870, 2890, 3933, 3054, 2871, 2872, 60, 2808, 616, 1394, 3149, 358, 1446, 1373, 1372, 59, 2107